BPE_RA5 (Devlin-Moyer/macaw): Lysine degradation
Organism: an organism or community that the file does not name
12 reactions and 20 genes.

1. L-lysine,NADPH:oxygen oxidoreductase (6-hydroxylating), EC 1.14.13.59
   NADPH + Oxygen + L-Lysine + H+ ⇌ H2O + NADP+ + N6-Hydroxy-L-lysine  (system)
   Genes: BP2456

2. L-lysine carboxy-lyase (cadaverine-forming), EC 4.1.1.18
   L-Lysine ⇌ CO2 + Cadaverine  (system)
   Genes: BP0190

3. Butanoyl-CoA:acetoacetate CoA-transferase, EC 2.8.3.9
   Butanoyl-CoA + Acetoacetate → Butanoic acid + Acetoacetyl-CoA  (system)
   Genes: BP1789

4. 2-Oxoadipate:lipoamde 2-oxidoreductase(decarboxylating and acceptor-succinylating), EC 1.2.4.2
   2-Oxoadipate + Enzyme N6-(lipoyl)lysine ⇌ CO2 + [Dihydrolipoyllysine-residue succinyltransferase] S-glutaryldihydrolipoyllysine  (system)
   Genes: BP1124

5. Glutaryl-CoA:dihydrolipoamide S-succinyltransferase, EC 2.3.1.61
   Glutaryl-CoA + Enzyme N6-(dihydrolipoyl)lysine ⇌ CoA + [Dihydrolipoyllysine-residue succinyltransferase] S-glutaryldihydrolipoyllysine  (system)
   Genes: BP1125

6. L-pipecolate:NADP+ 2-oxidoreductase, EC 1.5.1.1, 1.5.1.21
   NADP+ + L-Pipecolate ⇌ NADPH + H+ + Delta1-Piperideine-2-carboxylate  (system)
   Genes: BP0379 or BP2521

7. 5-Aminopentanoate:2-oxoglutarate aminotransferase, EC 2.6.1.48
   2-Oxoglutarate + 5-Aminopentanoate ⇌ L-Glutamate + 5-Oxopentanoate  (system)
   Genes: BP1977 or BP2298

8. glutarate-semialdehyde:NAD+ oxidoreductase, EC 1.2.1.20
   H2O + NAD+ + 5-Oxopentanoate ⇌ NADH + H+ + Glutarate  (system)
   Genes: BP0465 or BP0757 or BP1976 or BP0207 or BP3624 or BP0360 or BP0919

9. glutaryl-CoA:electron-transfer flavoprotein 2,3-oxidoreductase (decarboxylating), EC 1.3.8.6
   Glutaryl-CoA + Electron-transferring flavoprotein ⇌ CO2 + Crotonoyl-CoA + Reduced electron-transferring flavoprotein  (system)
   Genes: BP1537

10. D-Lysine:2-oxocarboxylate aminotransferase, EC 2.6.1.21
   2-Oxo acid + D-Lysine ⇌ D-Amino acid + 6-Amino-2-oxohexanoate  (system)
   Genes: BP0103 or BP0769

11. 4-Trimethylammoniobutanal:NAD+ 1-oxidoreductase;, EC 1.2.1.3, 1.2.1.47
   H2O + NAD+ + 4-Trimethylammoniobutanal → NADH + H+ + 4-Trimethylammoniobutanoate  (system)
   Genes: BP0465 or BP0207 or BP0919

12. N2-citryl-N6-acetyl-N6-hydroxy-L-lysine:N6-acetyl-N6-hydroxy-L-lysine ligase (AMP-forming), EC 6.3.2.39
   ATP + N6-Acetyl-N6-hydroxy-L-lysine + N2-Citryl-N6-acetyl-N6-hydroxy-L-lysine ⇌ Diphosphate + AMP + Aerobactin  (system)
   Genes: BP2458